target_model_Cluster22_t1pks (kaist-sbml/gem): Inorganic Ion Transport and Metabolism
Organism: an organism or community that the file does not name
44 reactions and 130 genes.

- 2 mycothiol (reduced) + arsenate => arsenite + H2O + mycothiol (oxidized - dimer) in the cytoplasm. arsenate reductase (EC 1.20.4.1), encoded by XNR_RS23080.
- Calcium [cytoplasm] + H+ [extracellular] <=> H+ [cytoplasm] + Calcium [extracellular]. calcium (Ca+2) transport in/out via proton antiport, encoded by SCO1962.
- ATP [cytoplasm] + Cadmium [cytoplasm] + H2O [cytoplasm] => Cadmium [extracellular] + ADP [cytoplasm] + Phosphate [cytoplasm] + H+ [cytoplasm]. Cadmium (Cd+2) ABC transporter, encoded by XNR_RS04395 or XNR_RS20945 or XNR_RS01605.
- H+ [extracellular] + Cadmium [cytoplasm] <=> H+ [cytoplasm] + Cadmium [extracellular]. cadmium (Cd+2) transport in/out via proton antiport, encoded by XNR_RS09460 or XNR_RS20875 or XNR_RS09460 or XNR_RS20875.
- 2 Chloride [extracellular] + H+ [cytoplasm] => H+ [extracellular] + 2 Chloride [cytoplasm]. chloride transport out via proton antiport (2:1), encoded by SCO5964 or SCO6320.
- Ferricoelichelin [extracellular] + ATP [cytoplasm] + H2O [cytoplasm] => Ferricoelichelin [cytoplasm] + ADP [cytoplasm] + Phosphate [cytoplasm] + H+ [cytoplasm]. ferricoelichelin transport via ABC system, encoded by (XNR_RS15660 and XNR_RS02215 and XNR_RS03415 and XNR_RS28615 and XNR_RS22840 and XNR_RS04200 and XNR_RS15635 and XNR_RS12945 and XNR_RS00665 and XNR_RS02230 and XNR_RS11590 and XNR_RS02570 and XNR_RS15630 and XNR_RS22845 and XNR_RS02225 and XNR_RS04205 and XNR_RS11595 and XNR_RS02575 and XNR_RS02220 and XNR_RS22845 and XNR_RS04210 and XNR_RS02580 and XNR_RS15625 and XNR_RS11600) or (XNR_RS15630 and XNR_RS03410 and XNR_RS12950 and XNR_RS00655 and XNR_RS02220 and XNR_RS22845 and XNR_RS11595 and XNR_RS11600 and XNR_RS00660 and XNR_RS03415 and XNR_RS28615 and XNR_RS04200 and XNR_RS15635 and XNR_RS12945 and XNR_RS00665 and XNR_RS02230 and XNR_RS11590 and XNR_RS02570).
- H+ [extracellular] + Coelichelin (unloaded) [cytoplasm] => H+ [cytoplasm] + Coelichelin (unloaded) [extracellular]. coelichelin secretion, encoded by XNR_RS20920 and XNR_RS00850 and XNR_RS00830 and XNR_RS22155 and XNR_RS02560 and XNR_RS28645 and XNR_RS28640 and XNR_RS20920 and XNR_RS06875 and XNR_RS27915 and XNR_RS00855 and XNR_RS14555 and XNR_RS01720 and XNR_RS22160.
- ATP [cytoplasm] + Fe3+ [extracellular] + H2O [cytoplasm] => Fe3+ [cytoplasm] + ADP [cytoplasm] + Phosphate [cytoplasm] + H+ [cytoplasm]. iron (III) transport via ABC system (EC 3.6.3.30), encoded by XNR_RS05360 and XNR_RS17050 and XNR_RS28810 and XNR_RS25170 and XNR_RS05735 and XNR_RS26215 and XNR_RS12665 and XNR_RS19240 and XNR_RS07650 and XNR_RS08395 and XNR_RS08950 and XNR_RS01170 and XNR_RS05920 and XNR_RS12035 and XNR_RS25830 and XNR_RS20410 and XNR_RS04845 and XNR_RS03540 and XNR_RS05840 and XNR_RS09900 and XNR_RS04630 and XNR_RS19965 and XNR_RS08420 and XNR_RS02475 and XNR_RS08600 and XNR_RS06865 and SCO5924 and SCO5925.
- ATP [cytoplasm] + Ferrioxamine B [extracellular] + H2O [cytoplasm] => ADP [cytoplasm] + Phosphate [cytoplasm] + Ferrioxamine B [cytoplasm] + H+ [cytoplasm]. ferrioxamine B transport via ABC system, encoded by (XNR_RS15630 and XNR_RS03410 and XNR_RS12950 and XNR_RS00655 and XNR_RS02220 and XNR_RS22845 and XNR_RS11595 and XNR_RS11600 and XNR_RS00660 and XNR_RS03415 and XNR_RS28615 and XNR_RS04200 and XNR_RS15635 and XNR_RS12945 and XNR_RS00665 and XNR_RS02230 and XNR_RS11590 and XNR_RS02570) or SCO2780.
- ATP [cytoplasm] + Ferrioxamine E [extracellular] + H2O [cytoplasm] => Ferrioxamine E [cytoplasm] + ADP [cytoplasm] + Phosphate [cytoplasm] + H+ [cytoplasm]. ferrioxamine E transport via ABC system, encoded by SCO2780.
- magnesium [extracellular] => magnesium [cytoplasm]. magnesium (+2) transport in via diffusion, encoded by XNR_RS25575 or XNR_RS08165.
- ATP [cytoplasm] + H2O [cytoplasm] + magnesium [extracellular] => magnesium [cytoplasm] + ADP [cytoplasm] + H+ [cytoplasm] + Phosphate [cytoplasm]. Magnesium (Mg+2) ABC transporter  (uptake), encoded by XNR_RS11505 or XNR_RS13015 or XNR_RS00560.
- H+ [extracellular] + Mn2+ [cytoplasm] => Mn2+ [extracellular] + H+ [cytoplasm]. manganese (Mn+2) transport out via proton antiport, encoded by XNR_RS09460 or XNR_RS20875 or XNR_RS09460 or XNR_RS20875.
- ATP [cytoplasm] + Molybdate [extracellular] + H2O [cytoplasm] => ADP [cytoplasm] + Phosphate [cytoplasm] + Molybdate [cytoplasm] + H+ [cytoplasm]. molybdate transport via ABC system (EC 3.6.3.29), encoded by XNR_RS15350 and XNR_RS15355 and XNR_RS05360 and XNR_RS17050 and XNR_RS12665 and XNR_RS19240 and XNR_RS07650 and XNR_RS08950 and XNR_RS05920 and XNR_RS25830 and XNR_RS05840 and XNR_RS02475 and XNR_RS15355 and XNR_RS08600.
- H+ [extracellular] + Sodium [cytoplasm] => Sodium [extracellular] + H+ [cytoplasm]. sodium transport out via proton antiport, encoded by SCO1962.
- 2 H+ [extracellular] + Sodium [cytoplasm] => 2 H+ [cytoplasm] + Sodium [extracellular]. sodium proton antiporter (H:NA is 2), encoded by XNR_RS13485 or XNR_RS13485.
- Ammonium [extracellular] <=> Ammonium [cytoplasm]. ammonia reversible transport, encoded by XNR_RS06075.
- Nitric oxide [extracellular] <=> Nitric oxide [cytoplasm]. NO transport (diffusion), spontaneous (no gene).
- O2 [extracellular] <=> O2 [cytoplasm]. o2 transport via diffusion, spontaneous (no gene).
- H+ [extracellular] + Phosphate [extracellular] <=> Phosphate [cytoplasm] + H+ [cytoplasm]. phosphate reversible transport via symport, encoded by XNR_RS24640 or XNR_RS16105.
- ATP [cytoplasm] + Phosphate [extracellular] + H2O [cytoplasm] => ADP [cytoplasm] + 2 Phosphate [cytoplasm] + H+ [cytoplasm]. phosphate transport via ABC system (uptake), encoded by (XNR_RS05360 and XNR_RS17050 and XNR_RS07650 and XNR_RS05840 and XNR_RS02475 and XNR_RS16110 and XNR_RS08600 and XNR_RS16115 and XNR_RS16120 and XNR_RS16125) or SCO2428 or (XNR_RS16110 and XNR_RS16120 and SCO6816).
- H+ [extracellular] + Sulfate [extracellular] => H+ [cytoplasm] + Sulfate [cytoplasm]. sulfate transport in via proton symport, encoded by XNR_RS17580.
- ATP [cytoplasm] + Sulfate [extracellular] + H2O [cytoplasm] => Sulfate [cytoplasm] + ADP [cytoplasm] + Phosphate [cytoplasm] + H+ [cytoplasm]. sulfate transport via ABC system (EC 3.6.3.25), encoded by XNR_RS15350 and XNR_RS15355 and XNR_RS05360 and XNR_RS17050 and XNR_RS12665 and XNR_RS19240 and XNR_RS07650 and XNR_RS08950 and XNR_RS05920 and XNR_RS25830 and XNR_RS05840 and XNR_RS02475 and XNR_RS15355 and XNR_RS08600.
- ATP [cytoplasm] + tungstate [extracellular] + H2O [cytoplasm] => ADP [cytoplasm] + tungstate [cytoplasm] + Phosphate [cytoplasm] + H+ [cytoplasm]. tungstate transport via ABC system, encoded by XNR_RS15350 and XNR_RS15355 and XNR_RS05360 and XNR_RS17050 and XNR_RS12665 and XNR_RS19240 and XNR_RS07650 and XNR_RS08950 and XNR_RS05920 and XNR_RS25830 and XNR_RS05840 and XNR_RS02475 and XNR_RS15355 and XNR_RS08600.
- Co2+ [extracellular] => Co2+ [cytoplasm]. cobalt transport in via permease (no H+), encoded by XNR_RS25575 or XNR_RS08165.
- H+ [extracellular] + Co2+ [cytoplasm] => H+ [cytoplasm] + Co2+ [extracellular]. cobalt (Co+2) transport out via proton antiport, encoded by XNR_RS09460 or XNR_RS20875 or XNR_RS09460 or XNR_RS20875.
- ATP [cytoplasm] + Cu+ [cytoplasm] + H2O [cytoplasm] => Cu+ [extracellular] + ADP [cytoplasm] + Phosphate [cytoplasm] + H+ [cytoplasm]. Copper (Cu +1) ABC transporter, encoded by XNR_RS06760 or XNR_RS04395 or XNR_RS20945 or XNR_RS01605.
- Cu+ [extracellular] + H+ [cytoplasm] => Cu+ [cytoplasm] + H+ [extracellular]. copper transport in via proton antiport, no gene assigned.
- 4 Cu+ + 4 H+ + O2 => 2 H2O + 4 Cu2+ in the cytoplasm. Cuprous Oxidase (Cu+1), encoded by SCO3439 and SCO3440 and XNR_RS01575.
- ATP [cytoplasm] + Cu2+ [cytoplasm] + H2O [cytoplasm] => H+ [cytoplasm] + ADP [cytoplasm] + Phosphate [cytoplasm] + Cu2+ [extracellular]. Copper (Cu+2) ABC transporter, encoded by XNR_RS04395 or XNR_RS20945 or XNR_RS01605.
- Cu2+ [extracellular] => Cu2+ [cytoplasm]. copper transport in via permease (no H+), no gene assigned.
- H+ [extracellular] + Fe2+ [extracellular] => Fe2+ [cytoplasm] + H+ [cytoplasm]. iron (II) transport in via proton symport, encoded by XNR_RS20245.
- H+ [extracellular] + Fe2+ [cytoplasm] => Fe2+ [extracellular] + H+ [cytoplasm]. iron (Fe+2) transport out via proton antiport, encoded by XNR_RS09460 or XNR_RS20875 or XNR_RS09460 or XNR_RS20875.
- O2 + 4 H+ + 4 Fe2+ => 2 H2O + 4 Fe3+ in the cytoplasm. ferroxidase (EC 1.16.3.1), encoded by SCO3439 and SCO3440 and XNR_RS01575.
- ATP [cytoplasm] + potassium [extracellular] + H2O [cytoplasm] => potassium [cytoplasm] + ADP [cytoplasm] + Phosphate [cytoplasm] + H+ [cytoplasm]. Potassium ABC transporter (EC 3.6.3.10, 3.6.3.12), encoded by XNR_RS06765 and XNR_RS01610 and XNR_RS06760 and XNR_RS04395 and XNR_RS01615 and XNR_RS06755.
- H+ [extracellular] + potassium [cytoplasm] => potassium [extracellular] + H+ [cytoplasm]. potassium transport out via proton antiport, encoded by SCO1962.
- H+ [extracellular] + potassium [extracellular] => potassium [cytoplasm] + H+ [cytoplasm]. potassium transport in via proton symport, encoded by XNR_RS15170.
- nickel [extracellular] => nickel [cytoplasm]. nickel (+2) transport in via permease (no H+), encoded by XNR_RS25575 or XNR_RS08165.
- nickel [cytoplasm] + H+ [extracellular] => nickel [extracellular] + H+ [cytoplasm]. nickle (Ni+2) transport out via proton antiport, encoded by XNR_RS09460 or XNR_RS20875 or XNR_RS09460 or XNR_RS20875.
- ATP [cytoplasm] + nickel [extracellular] + H2O [cytoplasm] => ADP [cytoplasm] + Phosphate [cytoplasm] + nickel [cytoplasm] + H+ [cytoplasm]. nickel transport via ABC system (uptake), encoded by (XNR_RS28845 and XNR_RS28850 and XNR_RS08435 and XNR_RS06700 and XNR_RS05745 and XNR_RS05630 and XNR_RS05635 and XNR_RS28855 and XNR_RS08395 and XNR_RS08400 and XNR_RS04235 and XNR_RS08420 and XNR_RS08425 and XNR_RS28860 and XNR_RS06690 and XNR_RS05640 and XNR_RS05645) or XNR_RS11505 or XNR_RS13015 or XNR_RS00560.
- H+ [extracellular] + Nitrite [extracellular] <=> H+ [cytoplasm] + Nitrite [cytoplasm]. nitrite transport in via proton symport, reversible, encoded by SCO2959 or SCO0213.
- Nitrate [extracellular] + Nitrite [cytoplasm] => Nitrate [cytoplasm] + Nitrite [extracellular]. nitrate transport in via nitrite antiport, encoded by SCO2959 or SCO0213.
- Zinc [cytoplasm] + H+ [extracellular] => Zinc [extracellular] + H+ [cytoplasm]. zinc (Zn+2) transport out via proton antiport, encoded by XNR_RS09460 or XNR_RS20875 or XNR_RS09460 or XNR_RS20875.
- ATP [cytoplasm] + Zinc [extracellular] + H2O [cytoplasm] => Zinc [cytoplasm] + ADP [cytoplasm] + Phosphate [cytoplasm] + H+ [cytoplasm]. zinc (Zn+2) transport via ABC system (EC 3.6.3.5), encoded by (XNR_RS28460 and XNR_RS28470 and XNR_RS28475 and XNR_RS28615 and XNR_RS03920 and XNR_RS04200 and XNR_RS15635 and XNR_RS00665 and XNR_RS02230) or (XNR_RS21880 and XNR_RS21875 and XNR_RS28615 and XNR_RS21870).

Genes: XNR_RS23080, SCO1962, XNR_RS04395, XNR_RS20945, XNR_RS01605, XNR_RS09460, XNR_RS20875, SCO5964, SCO6320, XNR_RS25575, XNR_RS08165, XNR_RS15660, XNR_RS02215, XNR_RS03415, XNR_RS28615, XNR_RS22840, XNR_RS04200, XNR_RS15635, XNR_RS12945, XNR_RS00665, XNR_RS02230, XNR_RS11590, XNR_RS02570, XNR_RS15630, XNR_RS22845, XNR_RS02225, XNR_RS04205, XNR_RS11595, XNR_RS02575, XNR_RS02220, XNR_RS04210, XNR_RS02580, XNR_RS15625, XNR_RS11600, XNR_RS03410, XNR_RS12950, XNR_RS00655, XNR_RS00660, XNR_RS20920, XNR_RS00850, XNR_RS00830, XNR_RS22155, XNR_RS02560, XNR_RS28645, XNR_RS28640, XNR_RS06875, XNR_RS27915, XNR_RS00855, XNR_RS14555, XNR_RS01720, XNR_RS22160, XNR_RS06760, SCO3439, SCO3440, XNR_RS01575, XNR_RS20245, XNR_RS05360, XNR_RS17050, XNR_RS28810, XNR_RS25170, XNR_RS05735, XNR_RS26215, XNR_RS12665, XNR_RS19240, XNR_RS07650, XNR_RS08395, XNR_RS08950, XNR_RS01170, XNR_RS05920, XNR_RS12035, XNR_RS25830, XNR_RS20410, XNR_RS04845, XNR_RS03540, XNR_RS05840, XNR_RS09900, XNR_RS04630, XNR_RS19965, XNR_RS08420, XNR_RS02475, XNR_RS08600, XNR_RS06865, SCO5924, SCO5925, SCO2780, XNR_RS06765, XNR_RS01610, XNR_RS01615, XNR_RS06755, XNR_RS15170, XNR_RS11505, XNR_RS13015, XNR_RS00560, XNR_RS15350, XNR_RS15355, XNR_RS13485, XNR_RS06075, XNR_RS28845, XNR_RS28850, XNR_RS08435, XNR_RS06700, XNR_RS05745, XNR_RS05630, XNR_RS05635, XNR_RS28855, XNR_RS08400, XNR_RS04235, XNR_RS08425, XNR_RS28860, XNR_RS06690, XNR_RS05640, XNR_RS05645, SCO2959, SCO0213, XNR_RS24640, XNR_RS16105, XNR_RS16110, XNR_RS16115, XNR_RS16120, XNR_RS16125, SCO2428, SCO6816, XNR_RS17580, XNR_RS28460, XNR_RS28470, XNR_RS28475, XNR_RS03920, XNR_RS21880, XNR_RS21875, XNR_RS21870